One subsystem of Automatically generated model for Zebrafish-Liver-dko - Zebrafish-Liver-dko (SimonLammmm/ad-pd-retinoid), a genome-scale metabolic model of an organism or community that the file does not name: 5 reactions.
The model file names no subsystems; reactions are grouped by the subsystem or pathway that their identifiers have in BiGG, VMH, KEGG or MetaCyc, so a group may be only a fragment of its pathway.

reaction | equation | compartment | EC | gene rule | PMID
citrate hydro-lyase (cis-aconitate-forming) [mitochondria] | Citrate <-> H2O + Cis-Aconitate | mitochondrial matrix | 4.2.1.3 | - | -
isocitrate hydro-lyase (cis-aconitate-forming) [mitochondria] | H2O + Cis-Aconitate <-> Isocitrate | mitochondrial matrix | 4.2.1.3 | - | -
succinyl-CoA:enzyme N6-(dihydrolipoyl)lysine S-succinyltransferase [mitochondria] | Succinyl-CoA + Dihydrolipoamide-E <-> CoA + S-Succinyldihydrolipoamide-E | mitochondrial matrix | 2.3.1.61 | - | -
2-oxoglutarate dehydrogenase E1 component, putative / oxoglutarate decarboxylase, putative / alpha-ketoglutaric dehydrogenase, putative [mitochondria] | 2-Oxoglutarate + Thiamine diphosphate -> CO2 + 3-Carboxy-1-hydroxypropyl-ThPP | mitochondrial matrix | 1.2.4.2 | - | -
2-oxoglutarate dehydrogenase E1 component, putative / oxoglutarate decarboxylase, putative / alpha-ketoglutaric dehydrogenase, putative [mitochondria] | 3-Carboxy-1-hydroxypropyl-ThPP + Lipoamide-E -> Thiamine diphosphate + S-Succinyldihydrolipoamide-E | mitochondrial matrix | 1.2.4.2 | - | -

Subsystem: Citrate cycle (TCA cycle)